One subsystem of NT5019 (franciscozorrilla/melanie_screen_GEMs), a genome-scale metabolic model of an organism or community that the file does not name: 90 reactions and 42 genes.
The model file names no subsystems; reactions are grouped by the subsystem or pathway that their identifiers have in BiGG, VMH, KEGG or MetaCyc, so a group may be only a fragment of its pathway.

reaction | equation | compartment | EC | gene rule | PMID
Adenylate kinase | AMP + ATP <-> 2 ADP | cytosol | 2.7.4.3 | NZ_CP085932_1_57 | -
Adentylate kinase (GTP) | AMP + GTP <-> ADP + GDP | cytosol | 2.7.4.4 | NZ_CP085932_1_57 or NZ_CP085932_1_691 | -
Ap4A synthetase | 2 ATP + H+ -> P1,P4-Bis(5'-adenosyl) tetraphosphate + Diphosphate | cytosol | 2.7.7 | NZ_CP085932_1_1279 | -
Ap4A hydrolase | P1,P4-Bis(5'-adenosyl) tetraphosphate + H2O -> 2 ADP + 2 H+ | cytosol | 3.6.1.41 | - | -
ATP amine hydrolysis (spontaneous) | ATP + H+ + H2O -> ITP + Ammonium | cytosol | 3.5.4.18 | none (spontaneous) | -
Adentylate kinase (ITP) | AMP + ITP <-> ADP + IDP | cytosol | - | NZ_CP085932_1_57 | -
Nucleoside-triphosphatase (ITP) | H2O + ITP -> H+ + IDP + Phosphate | cytosol | 3.6.1.5 | NZ_CP085932_1_1228 | -
Nucleoside triphosphate pyrophosphorylase (itp) | H2O + ITP -> H+ + IMP + Diphosphate | cytosol | 3.6.1.8 | NZ_CP085932_1_1722 or NZ_CP085932_1_499 | -
5'-nucleotidase (IMP) | H2O + IMP -> Inosine + Phosphate | cytosol | 3.1.3.5 | NZ_CP085932_1_1216 or NZ_CP085932_1_49 | -
Purine-nucleoside phosphorylase (Inosine) | Inosine + Phosphate <-> Hypoxanthine + Alpha-D-Ribose 1-phosphate | cytosol | 2.4.2.15 | NZ_CP085932_1_1934 or NZ_CP085932_1_2508 | -
Hypoxanthine phosphoribosyltransferase (Hypoxanthine) | Hypoxanthine + 5-Phospho-alpha-D-ribose 1-diphosphate -> IMP + Diphosphate | cytosol | 2.4.2.8 | NZ_CP085932_1_60 | -
Purine-nucleoside phosphorylase (Deoxyinosine) | Deoxyinosine + Phosphate <-> 2-Deoxy-D-ribose 1-phosphate + Hypoxanthine | cytosol | 2.4.2.4 | NZ_CP085932_1_1934 or NZ_CP085932_1_2508 | -
Deoxyuridine phosphorylase | Deoxyuridine + Phosphate <-> 2-Deoxy-D-ribose 1-phosphate + Uracil | cytosol | 2.4.2.4 | NZ_CP085932_1_2508 | -
Purine-nucleoside phosphorylase (Deoxyadenosine) | Deoxyadenosine + Phosphate <-> 2-Deoxy-D-ribose 1-phosphate + Adenine | cytosol | 2.4.2.1 | NZ_CP085932_1_1934 or NZ_CP085932_1_2508 | -
Purine-nucleoside phosphorylase (Deoxyguanosine) | Deoxyguanosine + Phosphate <-> 2-Deoxy-D-ribose 1-phosphate + Guanine | cytosol | 2.4.2.4 | NZ_CP085932_1_1934 or NZ_CP085932_1_2508 | -
Guanine deaminase | Guanine + H+ + H2O -> Ammonium + Xanthine | cytosol | 3.5.4.3 | NZ_CP085932_1_299 | -
Purine-nucleoside phosphorylase (Xanthosine) | Phosphate + Xanthosine <-> Alpha-D-Ribose 1-phosphate + Xanthine | cytosol | 2.4.2.1 | NZ_CP085932_1_1934 or NZ_CP085932_1_2508 | -
Purine-nucleoside phosphorylase (Adenosine) | Adenosine + Phosphate <-> Adenine + Alpha-D-Ribose 1-phosphate | cytosol | 2.4.2.1 | NZ_CP085932_1_1934 or NZ_CP085932_1_2508 | -
Adenine phosphoribosyltransferase | Adenine + 5-Phospho-alpha-D-ribose 1-diphosphate -> AMP + Diphosphate | cytosol | 2.4.2.8 | NZ_CP085932_1_426 | -
Purine-nucleoside phosphorylase (Guanosine) | Guanosine + Phosphate <-> Guanine + Alpha-D-Ribose 1-phosphate | cytosol | 2.4.2.15 | NZ_CP085932_1_1934 or NZ_CP085932_1_2508 | -
Guanine phosphoribosyltransferase | Guanine + 5-Phospho-alpha-D-ribose 1-diphosphate -> GMP + Diphosphate | cytosol | 2.4.2.8 | NZ_CP085932_1_426 or NZ_CP085932_1_60 | -
Guanylate kinase (GMP:ATP) | ATP + GMP <-> ADP + GDP | cytosol | 2.7.4.8 | NZ_CP085932_1_1607 or NZ_CP085932_1_691 | -
5'-nucleotidase (GMP) | GMP + H2O -> Guanosine + Phosphate | cytosol | 3.1.3.5 | NZ_CP085932_1_1216 or NZ_CP085932_1_1953 or NZ_CP085932_1_49 | -
Xanthine phosphoribosyltransferase | 5-Phospho-alpha-D-ribose 1-diphosphate + Xanthine -> Diphosphate + Xanthosine 5'-phosphate | cytosol | 2.4.2.8 | NZ_CP085932_1_295 | -
5'-nucleotidase (XMP) | H2O + Xanthosine 5'-phosphate -> Phosphate + Xanthosine | cytosol | 3.1.3.5 | NZ_CP085932_1_1216 or NZ_CP085932_1_1953 or NZ_CP085932_1_49 | -
Uracil phosphoribosyltransferase | 5-Phospho-alpha-D-ribose 1-diphosphate + Uracil -> Diphosphate + UMP | cytosol | 2.4.2.9 | NZ_CP085932_1_563 | -
5'-nucleotidase (UMP) | H2O + UMP -> Phosphate + Uridine | cytosol | 3.1.3.5 | NZ_CP085932_1_1216 or NZ_CP085932_1_1953 or NZ_CP085932_1_49 | -
Uridine kinase  ATPUridine | ATP + Uridine -> ADP + H+ + UMP | cytosol | 2.7.1.48 | NZ_CP085932_1_1331 or NZ_CP085932_1_562 | -
UMP kinase | ATP + UMP <-> ADP + UDP | cytosol | 2.7.4.4 | NZ_CP085932_1_2625 or NZ_CP085932_1_2738 | -
Uridine kinase (GTP:Uridine) | GTP + Uridine -> GDP + H+ + UMP | cytosol | 2.7.1.48 | NZ_CP085932_1_1331 or NZ_CP085932_1_562 | -
Cytosine deaminase | Cytosine + H+ + H2O -> Ammonium + Uracil | cytosol | 3.5.4.1 | NZ_CP085932_1_2741 | -
Cytidylate kinase (CMP) | ATP + CMP <-> ADP + CDP | cytosol | 2.7.4.25 | NZ_CP085932_1_2625 | -
Ribonucleoside-diphosphate reductase (CDP) | CDP + Reduced thioredoxin -> DCDP + H2O + Oxidized thioredoxin | cytosol | 1.17.4.1 | NZ_CP085932_1_1148 or NZ_CP085932_1_2734 or NZ_CP085932_1_915 or NZ_CP085932_1_928 | -
Cytidylate kinase (dCMP) | ATP + DCMP <-> ADP + DCDP | cytosol | 2.7.4.25 | NZ_CP085932_1_2625 | -
Nucleoside-diphosphate kinase (ATP:dCDP) | ATP + DCDP <-> ADP + DCTP | cytosol | 2.7.4.6 | - | -
Nucleoside triphosphate pyrophosphorylase (dctp) | DCTP + H2O -> DCMP + H+ + Diphosphate | cytosol | 3.6.1.65 | NZ_CP085932_1_1722 | -
5'-nucleotidase (dCMP) | DCMP + H2O -> Deoxycytidine + Phosphate | cytosol | 3.1.3.89 | NZ_CP085932_1_1216 or NZ_CP085932_1_1953 | -
Deoxycytidine deaminase | Deoxycytidine + H+ + H2O -> Deoxyuridine + Ammonium | cytosol | 3.5.4.5 | NZ_CP085932_1_1558 | -
Deoxyuridine kinase (ATP:Deoxyuridine) | ATP + Deoxyuridine -> ADP + DUMP + H+ | cytosol | 2.7.1.21 | NZ_CP085932_1_2744 | -
5'-nucleotidase (dUMP) | DUMP + H2O -> Deoxyuridine + Phosphate | cytosol | 3.1.3.89 | NZ_CP085932_1_1216 or NZ_CP085932_1_1953 | -
Uridylate kinase (dUMP) | ATP + DUMP <-> ADP + DUDP | cytosol | 2.7.4.9 | NZ_CP085932_1_2625 | -
Diguanylate cyclase | 2 GTP -> 2 Diphosphate + Cyclic diguanosine monophosphate | cytosol | - | NZ_CP085932_1_1442 or NZ_CP085932_1_180 or NZ_CP085932_1_2814 or NZ_CP085932_1_673 | -
GTP amine hydrolysis (spontaneous) | GTP + H+ + H2O -> Ammonium + XTP | cytosol | - | none (spontaneous) | -
Nucleoside triphosphate pyrophosphorylase (xtp) | H2O + XTP -> H+ + Diphosphate + Xanthosine 5'-phosphate | cytosol | 3.6.1.66 | NZ_CP085932_1_499 | -
Linear diguanylate phosphodiesterase | H2O + 5-Phosphoguanylyl(3->5)guanosine -> 2 GMP + H+ | cytosol | - | - | -
Nicotinate-nucleotide adenylyltransferase | ATP + H+ + Nicotinate D-ribonucleotide <-> Deamino-NAD+ + Diphosphate | cytosol | 2.7.7.18 | NZ_CP085932_1_324 or NZ_CP085932_1_690 | -
5'-nucleotidase (CMP) | CMP + H2O -> Cytidine + Phosphate | cytosol | 3.1.3.91 | NZ_CP085932_1_1216 or NZ_CP085932_1_1953 or NZ_CP085932_1_49 | -
Cytidine deaminase | Cytidine + H+ + H2O -> Ammonium + Uridine | cytosol | 3.5.4.5 | NZ_CP085932_1_1558 | -
ATP:cytidine 5'-phosphotransferase | ATP + Cytidine -> ADP + CMP + H+ | cytosol | 2.7.1.48 | NZ_CP085932_1_1331 | -
Cytidine kinase (GTP) | Cytidine + GTP -> CMP + GDP + H+ | cytosol | 2.7.1.48 | NZ_CP085932_1_1331 or NZ_CP085932_1_562 | -
5'-nucleotidase (AMP) | AMP + H2O -> Adenosine + Phosphate | cytosol | 3.1.3.5 | NZ_CP085932_1_1216 or NZ_CP085932_1_1953 or NZ_CP085932_1_49 | -
Adenosine kinase | Adenosine + ATP -> ADP + AMP + H+ | cytosol | 2.7.1.74 | NZ_CP085932_1_2384 or NZ_CP085932_1_57 or NZ_CP085932_1_627 | -
Nucleoside-triphosphatase (GTP) | GTP + H2O -> GDP + H+ + Phosphate | cytosol | 3.6.5.6 | NZ_CP085932_1_1228 or NZ_CP085932_1_499 | -
Nucleoside-triphosphatase (CTP) | CTP + H2O -> CDP + H+ + Phosphate | cytosol | 3.6.1.5 | NZ_CP085932_1_1228 or NZ_CP085932_1_499 | -
Nucleoside triphosphate pyrophosphorylase (gtp) | GTP + H2O -> GMP + H+ + Diphosphate | cytosol | 3.6.1.8 | NZ_CP085932_1_1722 | -
Nucleoside triphosphate pyrophosphorylase (ctp) | CTP + H2O -> CMP + H+ + Diphosphate | cytosol | 3.6.1.8 | NZ_CP085932_1_1722 | -
Nucleoside triphosphate pyrophosphorylase (atp) | ATP + H2O -> AMP + H+ + Diphosphate | cytosol | 3.6.1.8 | NZ_CP085932_1_1722 | -
Pyruvate kinase(2) | H+ + Phosphoenolpyruvate + UDP -> Pyruvate + UTP | cytosol | 2.7.1.40 | - | -
Nucleoside triphosphate pyrophosphorylase (utp) | H2O + UTP -> H+ + Diphosphate + UMP | cytosol | 3.6.1.8 | NZ_CP085932_1_1722 | -
Ribonucleoside triphosphate reductase  UTP | Reduced thioredoxin + UTP -> DUTP + H2O + Oxidized thioredoxin | cytosol | 1.17.4.2 | NZ_CP085932_1_1564 or NZ_CP085932_1_915 or NZ_CP085932_1_928 | -
DUTP diphosphatase | DUTP + H2O -> DUMP + H+ + Diphosphate | cytosol | 3.6.1.23 | NZ_CP085932_1_1722 or NZ_CP085932_1_240 | -
Ribonucleoside-triphosphate reductase (UTP) (flavodoxin) | UTP + Flavodoxin (reduced) - obsolete -> DUTP + H2O + Flavodoxin (oxidized) - obsolete | cytosol | - | NZ_CP085932_1_1563 or NZ_CP085932_1_842 or (NZ_CP085932_1_1563 and NZ_CP085932_1_842) | -
Ribonucleoside-triphosphate reductase (UTP) (flavodoxin) | 2 Flavodoxin reduced + 2 H+ + UTP -> DUTP + 2 Flavodoxin semi oxidized + H2O | cytosol | - | NZ_CP085932_1_1563 or NZ_CP085932_1_842 or (NZ_CP085932_1_1563 and NZ_CP085932_1_842) | -
Ribonucleoside-diphosphate reductase (ADP) | ADP + Reduced thioredoxin -> DADP + H2O + Oxidized thioredoxin | cytosol | 1.17.4.1 | NZ_CP085932_1_1148 or NZ_CP085932_1_2734 or NZ_CP085932_1_915 or NZ_CP085932_1_928 | -
Deoxyadenylate kinase | ATP + DAMP <-> ADP + DADP | cytosol | 2.7.4.3 | NZ_CP085932_1_2692 or NZ_CP085932_1_57 | -
Ribonucleoside-diphosphate reductase (GDP) | GDP + Reduced thioredoxin -> DGDP + H2O + Oxidized thioredoxin | cytosol | 1.17.4.1 | NZ_CP085932_1_1148 or NZ_CP085932_1_2734 or NZ_CP085932_1_915 or NZ_CP085932_1_928 | -
Deoxyguanylate kinase (dGMP:ATP) | ATP + DGMP <-> ADP + DGDP | cytosol | 2.7.4.8 | NZ_CP085932_1_1607 or NZ_CP085932_1_691 | -
Ribonucleoside-diphosphate reductase (UDP) | Reduced thioredoxin + UDP -> DUDP + H2O + Oxidized thioredoxin | cytosol | 1.17.4.1 | NZ_CP085932_1_1148 or NZ_CP085932_1_2734 or NZ_CP085932_1_915 or NZ_CP085932_1_928 | -
Ribonucleoside triphosphate reductase  ATP | ATP + Reduced thioredoxin -> DATP + H2O + Oxidized thioredoxin | cytosol | 1.17.4.2 | NZ_CP085932_1_1564 or NZ_CP085932_1_915 or NZ_CP085932_1_928 | -
DATP amine hydrolysis (spontaneous) | DATP + H+ + H2O -> DITP + Ammonium | cytosol | - | none (spontaneous) | -
Nucleoside triphosphate pyrophosphorylase (ditp) | DITP + H2O -> DIMP + H+ + Diphosphate | cytosol | 3.6.1.66 | NZ_CP085932_1_1722 or NZ_CP085932_1_499 | -
5'-nucleotidase (dIMP) | DIMP + H2O -> Deoxyinosine + Phosphate | cytosol | - | - | -
Nucleoside triphosphate pyrophosphorylase (datp) | DATP + H2O -> DAMP + H+ + Diphosphate | cytosol | 3.6.1.19 | NZ_CP085932_1_1722 | -
5'-nucleotidase (dAMP) | DAMP + H2O -> Deoxyadenosine + Phosphate | cytosol | 3.1.3.89 | NZ_CP085932_1_1216 or NZ_CP085932_1_1953 | -
Ribonucleoside-triphosphate reductase (ATP) (flavodoxin) | ATP + Flavodoxin (reduced) - obsolete -> DATP + H2O + Flavodoxin (oxidized) - obsolete | cytosol | - | NZ_CP085932_1_1563 or NZ_CP085932_1_842 or (NZ_CP085932_1_1563 and NZ_CP085932_1_842) | -
Ribonucleoside-triphosphate reductase (ATP) (flavodoxin) | ATP + 2 Flavodoxin reduced + 2 H+ -> DATP + 2 Flavodoxin semi oxidized + H2O | cytosol | - | NZ_CP085932_1_1563 or NZ_CP085932_1_842 or (NZ_CP085932_1_1563 and NZ_CP085932_1_842) | -
Ribonucleoside triphosphate reductase  GTP | GTP + Reduced thioredoxin -> DGTP + H2O + Oxidized thioredoxin | cytosol | 1.17.4.2 | NZ_CP085932_1_1564 or NZ_CP085932_1_915 or NZ_CP085932_1_928 | -
Nucleoside triphosphate pyrophosphorylase (dgtp) | DGTP + H2O -> DGMP + H+ + Diphosphate | cytosol | 3.6.1.19 | NZ_CP085932_1_1722 | -
5'-nucleotidase (dGMP) | DGMP + H2O -> Deoxyguanosine + Phosphate | cytosol | 3.1.3.89 | NZ_CP085932_1_1216 or NZ_CP085932_1_1953 | -
Nucleoside triphosphate tripolyhydrolase | DGTP + H2O -> Deoxyguanosine + Inorganic triphosphate | cytosol | 3.1.5.1 | NZ_CP085932_1_241 | -
Ribonucleoside-triphosphate reductase (GTP) (flavodoxin) | GTP + Flavodoxin (reduced) - obsolete -> DGTP + H2O + Flavodoxin (oxidized) - obsolete | cytosol | - | NZ_CP085932_1_1563 or NZ_CP085932_1_842 or (NZ_CP085932_1_1563 and NZ_CP085932_1_842) | -
Ribonucleoside-triphosphate reductase (GTP) (flavodoxin) | 2 Flavodoxin reduced + GTP + 2 H+ -> DGTP + 2 Flavodoxin semi oxidized + H2O | cytosol | - | NZ_CP085932_1_1563 or NZ_CP085932_1_842 or (NZ_CP085932_1_1563 and NZ_CP085932_1_842) | -
Ribonucleoside triphosphate reductase  CTP | CTP + Reduced thioredoxin -> DCTP + H2O + Oxidized thioredoxin | cytosol | 1.17.4.2 | NZ_CP085932_1_1564 or NZ_CP085932_1_915 or NZ_CP085932_1_928 | -
Ribonucleoside-triphosphate reductase (CTP) (flavodoxin) | CTP + Flavodoxin (reduced) - obsolete -> DCTP + H2O + Flavodoxin (oxidized) - obsolete | cytosol | - | NZ_CP085932_1_1563 or NZ_CP085932_1_842 or (NZ_CP085932_1_1563 and NZ_CP085932_1_842) | -
Ribonucleoside-triphosphate reductase (CTP) (flavodoxin) | CTP + 2 Flavodoxin reduced + 2 H+ -> DCTP + 2 Flavodoxin semi oxidized + H2O | cytosol | - | NZ_CP085932_1_1563 or NZ_CP085932_1_842 or (NZ_CP085932_1_1563 and NZ_CP085932_1_842) | -
DTMP kinase | ATP + DTMP <-> ADP + DTDP | cytosol | 2.7.4.9 | - | -
Nucleoside-diphosphate kinase (ATP:dTDP) | ATP + DTDP <-> ADP + DTTP | cytosol | 2.7.4.6 | - | -
Nucleoside triphosphate pyrophosphorylase (dttp) | DTTP + H2O -> DTMP + H+ + Diphosphate | cytosol | 3.6.1.19 | NZ_CP085932_1_1722 | -
5'-nucleotidase (dTMP) | DTMP + H2O -> Phosphate + Thymidine | cytosol | 3.1.3.89 | NZ_CP085932_1_1216 or NZ_CP085932_1_1953 | -
Thymidine kinase (ATP:thymidine) | ATP + Thymidine -> ADP + DTMP + H+ | cytosol | 2.7.1.21 | NZ_CP085932_1_2744 | -

Genes: NZ_CP085932_1_57, NZ_CP085932_1_691, NZ_CP085932_1_2384, NZ_CP085932_1_627, NZ_CP085932_1_426, NZ_CP085932_1_1279, NZ_CP085932_1_2741, NZ_CP085932_1_1558, NZ_CP085932_1_1331, NZ_CP085932_1_562, NZ_CP085932_1_2625, NZ_CP085932_1_2692, NZ_CP085932_1_1607, NZ_CP085932_1_1442, NZ_CP085932_1_180, NZ_CP085932_1_2814, NZ_CP085932_1_673, NZ_CP085932_1_2744, NZ_CP085932_1_2508, NZ_CP085932_1_1722, NZ_CP085932_1_240, NZ_CP085932_1_299, NZ_CP085932_1_60, NZ_CP085932_1_324, NZ_CP085932_1_690, NZ_CP085932_1_1216, NZ_CP085932_1_1953, NZ_CP085932_1_49, NZ_CP085932_1_1228, NZ_CP085932_1_499, NZ_CP085932_1_241, NZ_CP085932_1_1934, NZ_CP085932_1_1148, NZ_CP085932_1_2734, NZ_CP085932_1_915, NZ_CP085932_1_928, NZ_CP085932_1_1564, NZ_CP085932_1_1563, NZ_CP085932_1_842, NZ_CP085932_1_2738, NZ_CP085932_1_563, NZ_CP085932_1_295

Subsystem: Nucleotide Salvage Pathway